One subsystem of Path2Models BMID000000142624, a genome-scale metabolic model of Corynebacterium callunae DSM 20147: 1 reaction and 1 gene.
The model assigns no subsystems; reactions are grouped by the KEGG pathway of their KEGG reaction, so a group may be only a fragment of its pathway. Arrows are two-way because the pipeline did not curate directions.

1. delta2-isopentenyl-diphosphate:tRNA isopentenyltransferase, EC 2.5.1.75, 2.5.1.8
   Dimethylallyl diphosphate + polynucleotide <-> diphosphate(3-) + tRNA containing 6-isopentenyladenosine  (intracellular)
   Genes: H924_08155

Subsystem: Zeatin biosynthesis